One subsystem of Model Exported from COBRA Toolbox (emilpaulitz/PCM), a genome-scale metabolic model of an organism or community that the file does not name: 12 reactions and 33 genes.

- Glyceraldehyde 3-phosphate <-> Dihydroxyacetone phosphate in the chloroplast. D-glyceraldehyde-3-phosphate aldose-ketose-isomerase (EC 5.3.1.1), encoded by EZV62_011836 or lcl_VAHF01000004.1_prot_TXG64743.1_2319 or lcl_VAHF01000004.1_prot_TXG64744.1_2320 or lcl_VAHF01000004.1_prot_TXG64842.1_2418 or lcl_VAHF01000004.1_prot_TXG64844.1_2420.
- D-Fructose 1-phosphate <-> 2 H+, proton + Dihydroxyacetone phosphate + D-Glyceraldehyde in the chloroplast. D-fructose 1-phosphate D-glyceraldehyde-3-phosphate-lyase (EC 4.1.2.13), encoded by EZV62_011649 or EZV62_018593 or lcl_VAHF01000004.1_prot_TXG64655.1_2231 or lcl_VAHF01000008.1_prot_TXG57280.1_1550.
- Adenosine 5-triphosphate + H+, proton + D-Fructose 6-phosphate -> Adenosine 5-diphosphate + Fructose 1,6-bisphosphate in the chloroplast. ATP:D-fructose-6-phosphate 1-phosphotransferase (EC 2.7.1.11), encoded by EZV62_005450 or EZV62_012862 or EZV62_014684 or lcl_VAHF01000002.1_prot_TXG70515.1_2372.
- Adenosine 5-triphosphate + H+, proton + D-Fructose -> Adenosine 5-diphosphate + D-Fructose 6-phosphate in the chloroplast. ATP:D-fructose 6-phosphotransferase (EC 2.7.1.1, 2.7.1.4), encoded by EZV62_004891 or EZV62_021236.
- Adenosine 5-triphosphate + H+, proton + D-Fructose 6-phosphate -> Adenosine 5-diphosphate + beta-D-Fructose 2,6-bisphosphate in the chloroplast. ATP:D-fructose-6-phosphate 2-phosphotransferase (EC 2.7.1.105), encoded by Potri.014G145900 or Potri.005G037900 or Potri.001G279100 or Potri.009G073800. Evidence and GPR from Uniprot or BRENDA
- NADPH + H+, proton + GDP-4-dehydro-6-deoxy-D-mannose -> NADP+ + GDP-L-fucose in the chloroplast. GDP-L-fucose:NADP+ 4-oxidoreductase (3,5-epimerizing) (EC 1.1.1.271), encoded by lcl_VAHF01000004.1_prot_TXG64057.1_1633. Imported from aragem model, gpr from Uniprot
- Adenosine 5-triphosphate + H+, proton + L-Fucose -> Adenosine 5-diphosphate + L-Fucose 1-phosphate in the chloroplast. ATP:L-fucose 1-phosphotransferase (EC 2.7.1.52), encoded by Potri.002G174800 or Potri.014G101400. Evidence and GPR from Uniprot or BRENDA
- Guanosine diphosphate + H+, proton + D-Mannose 1-phosphate -> Orthophosphate + GDP-mannose in the chloroplast. GDP:D-mannose-1-phosphate guanylyltransferase (EC 2.7.7.22), encoded by Potri.008G060100 or Potri.010G198800 or Potri.008G006700 or Potri.006G090300 or Potri.001G355600 or Potri.011G087200 or Potri.017G126100. Evidence and GPR from Uniprot or BRENDA
- GDP-mannose -> H2O, water + GDP-4-dehydro-6-deoxy-D-mannose in the chloroplast. GDP-alpha-D-mannose 4,6-hydro-lyase (GDP-4-dehydro-alpha-D-rhamnose-forming); (EC 4.2.1.47), encoded by Potri.005G116200 or Potri.007G013900. Evidence and GPR from Uniprot or BRENDA
- 2 H+, proton + D-Mannose 6-phosphate -> D-Fructose 6-phosphate in the chloroplast. D-mannose-6-phosphate aldose-ketose-isomerase (EC 5.3.1.8), encoded by Potri.004G099100 or Potri.017G115500. Evidence and GPR from Uniprot or BRENDA
- Adenosine 5-triphosphate + D-Mannose -> Adenosine 5-diphosphate + H+, proton + D-Mannose 6-phosphate in the chloroplast. ATP:D-mannose 6-phosphotransferase (EC 2.7.1.1), encoded by EZV62_021236.
- NADP+ + D-Sorbitol -> NADPH + H+, proton + alpha-D-Glucose in the chloroplast. D-glucitol:NADP+ 1-oxidoreductase (EC 1.1.1.21), encoded by unknown gene. Evidence and GPR from Uniprot or BRENDA

Subsystem: Fructose and mannose metabolism